One subsystem of Model Exported from COBRA Toolbox (emilpaulitz/PCM), a genome-scale metabolic model of an organism or community that the file does not name: 3 reactions and 3 genes.

1. N-[(R)-4'-phosphopantothenoyl]-L-cysteine carboxy-lyase, EC 4.1.1.36
   (R)-4'-Phosphopantothenoyl-L-cysteine → CO2, carbon dioxide + Pantetheine 4'-phosphate  (chloroplast)
   Genes: Potri.015G089600 or Potri.015G089400
   Note: Evidence and GPR from Uniprot or BRENDA

2. ATP:pantetheine-4'-phosphate adenylyltransferase, EC 2.7.7.3
   Adenosine 5-triphosphate + H+, proton + Pantetheine 4'-phosphate → Diphosphate, Pyrophosphate + Dephospho-CoA  (chloroplast)
   Note: Evidence and GPR from Uniprot or BRENDA

3. ATP:dephospho-CoA 3'-phosphotransferase, EC 2.7.1.24
   Adenosine 5-triphosphate + Dephospho-CoA → Adenosine 5-diphosphate + Coenzyme A + 3 H+, proton  (chloroplast)
   Genes: lcl_NC_048267.1_prot_XP_034598485.1_1939
   Note: Evidence and GPR from Uniprot or BRENDA

Genes: lcl_NC_048267.1_prot_XP_034598485.1_1939, Potri.015G089600, Potri.015G089400

Subsystem: MetaCyc:coenzyme A biosynthesis II (eukaryotic)